Alanine and Aspartate Metabolism in an organism or community that the file does not name
Subsystem of 122 (SBRG/bigg_models), a genome-scale metabolic model of an organism or community that the file does not name. It holds 10 reactions and 13 genes.

1. Alanine racemase (ALAR), EC 5.1.1.1
   L-Alanine <=> D-Alanine  (cytosol)
   Genes: EC042_1239 or EC042_4421

2. D-Amino acid dehydrogenase (DAAD), EC 1.4.99.1
   H2O + D-Alanine + FAD => Pyruvate + FADH2 + Ammonium  (cytosol)
   Genes: EC042_1238

3. L-alanine transaminase (ALATA_L), EC 2.6.1.2
   L-Alanine + 2-Oxoglutarate <=> L-Glutamate + Pyruvate  (cytosol)
   Genes: EC042_2531 or EC042_2598

4. Aspartate transaminase (ASPTA), EC 2.6.1.1
   2-Oxoglutarate + L-Aspartate <=> L-Glutamate + Oxaloacetate  (cytosol)
   Genes: EC042_1019

5. L-asparaginase (ASNNpp), EC 3.5.1.1, 3.5.1.38, 3.5.5.4
   H2O + L-Asparagine => L-Aspartate + Ammonium  (periplasm)
   Genes: EC042_3164

6. VPAMT
   L-Alanine + 3-Methyl-2-oxobutanoate => L-Valine + Pyruvate  (cytosol)
   Genes: EC042_3878

7. L-aspartase (ASPT), EC 4.3.1.1
   L-Aspartate => Ammonium + Fumarate  (cytosol)
   Genes: EC042_4615

8. L-asparaginase (ASNN), EC 3.5.1.1, 3.5.1.38, 3.5.5.4
   L-Asparagine + H2O => Ammonium + L-Aspartate  (cytosol)
   Genes: EC042_1933 or EC042_0917

9. Asparagine synthase (glutamine-hydrolysing) (ASNS1), EC 6.3.5.4
   L-Aspartate + ATP + L-Glutamine + H2O => H+ + L-Asparagine + Diphosphate + L-Glutamate + AMP  (cytosol)
   Genes: EC042_0702

10. Asparagine synthetase (ASNS2), EC 6.3.1.1, 6.3.5.4
   L-Aspartate + ATP + Ammonium => L-Asparagine + Diphosphate + H+ + AMP  (cytosol)
   Genes: EC042_4131

Genes: EC042_1239, EC042_4421, EC042_2531, EC042_2598, EC042_4615, EC042_1933, EC042_0917, EC042_3164, EC042_0702, EC042_4131, EC042_1019, EC042_1238, EC042_3878